One subsystem of iGC535_Benzene (cristalzucsd/Nitrosomonaseuropaea), a genome-scale metabolic model of an organism or community that the file does not name: 138 reactions and 112 genes.
The model file names no subsystems; reactions are grouped by the subsystem or pathway that their identifiers have in BiGG, VMH, KEGG or MetaCyc, so a group may be only a fragment of its pathway.

reaction | equation | compartment | EC | gene rule | PMID
Adenosyl cobinamide phosphate guanyltransferase | Adenosyl cobinamide phosphate + GTP + H+ => Adenosine-GDP-cobinamide + Diphosphate | cytosol | 2.7.7.62 | - | -
Adenosylcobalamin 5'-phosphate synthase | Adenosine-GDP-cobinamide + N1-(alpha-D-ribosyl)-5,6-dimethylbenzimidazole => Adenosylcobalamin + GMP + H+ | cytosol | 2.7.8.26 | - | -
Cob(I)alamin adenosyltransferase | ATP + Cob(I)alamin + H+ <=> Adenosylcobalamin + Inorganic triphosphate | cytosol | 2.5.1.17 | ALW85_RS03325 | -
Cobinamide adenyltransferase | ATP + Cobinamide + H+ <=> Adenosyl cobinamide + Inorganic triphosphate | cytosol | 2.5.1.17 | ALW85_RS03325 | -
4-amino-4-deoxychorismate synthase | Chorismate + L-Glutamine => 4-amino-4-deoxychorismate + L-Glutamate | cytosol | 2.6.1.85 | ALW85_RS00085 and ALW85_RS11225 | -
4-aminobenzoate synthase | 4-amino-4-deoxychorismate => 4-Aminobenzoate + H+ + Pyruvate | cytosol | 4.1.3.38 | ALW85_RS09575 | -
Dihydropteroate synthase | 4-Aminobenzoate + 6-hydroxymethyl-dihydropterin pyrophosphate => Dihydropteroate + Diphosphate | cytosol | 2.5.1.15 | ALW85_RS02795 | -
Dihydrofolate synthase | ATP + Dihydropteroate + L-Glutamate => ADP + 7,8-Dihydrofolate + H+ + Phosphate | cytosol | 6.3.2.12, 6.3.2.17 | ALW85_RS03635 | -
Dihydrofolate reductase | 7,8-Dihydrofolate + H+ + Nicotinamide adenine dinucleotide phosphate - reduced <=> Nicotinamide adenine dinucleotide phosphate + 5,6,7,8-Tetrahydrofolate | cytosol | 1.5.1.3 | ALW85_RS02990 | -
1-deoxy-D-xylulose 5-phosphate synthase | Glyceraldehyde 3-phosphate + H+ + Pyruvate => CO2 + 1-deoxy-D-xylulose 5-phosphate | cytosol | 2.2.1.7 | ALW85_RS06030 | -
1-deoxy-D-xylulose reductoisomerase | 1-deoxy-D-xylulose 5-phosphate + H+ + Nicotinamide adenine dinucleotide phosphate - reduced => 2-C-methyl-D-erythritol 4-phosphate + Nicotinamide adenine dinucleotide phosphate | cytosol | 1.1.1.267 | ALW85_RS08910 | -
2-C-methyl-D-erythritol 4-phosphate cytidylyltransferase | 2-C-methyl-D-erythritol 4-phosphate + CTP + H+ => 4-(cytidine 5'-diphospho)-2-C-methyl-D-erythritol + Diphosphate | cytosol | 2.7.7.60 | ALW85_RS07395 | -
4-(cytidine 5'-diphospho)-2-C-methyl-D-erythritol kinase | 4-(cytidine 5'-diphospho)-2-C-methyl-D-erythritol + ATP => 2-phospho-4-(cytidine 5'-diphospho)-2-C-methyl-D-erythritol + ADP + H+ | cytosol | 2.7.1.148 | ALW85_RS01035 and ALW85_RS01040 and ALW85_RS01045 and ALW85_RS01050 and ALW85_RS01055 and ALW85_RS01060 and ALW85_RS01065 and ALW85_RS01070 and ALW85_RS01075 | -
2-C-methyl-D-erythritol 2,4-cyclodiphosphate synthase | 2-phospho-4-(cytidine 5'-diphospho)-2-C-methyl-D-erythritol => 2-C-methyl-D-erythritol 2,4-cyclodiphosphate + CMP | cytosol | 4.6.1.12 | ALW85_RS07340 | -
2C-methyl-D-erythritol 2,4 cyclodiphosphate dehydratase | 2-C-methyl-D-erythritol 2,4-cyclodiphosphate + Nicotinamide adenine dinucleotide - reduced => 1-hydroxy-2-methyl-2-(E)-butenyl 4-diphosphate + H2O + Nicotinamide adenine dinucleotide | cytosol | - | ALW85_RS00780 | -
1-hydroxy-2-methyl-2-(E)-butenyl 4-diphosphate reductase (dmpp) | 1-hydroxy-2-methyl-2-(E)-butenyl 4-diphosphate + H+ + Nicotinamide adenine dinucleotide - reduced => Dimethylallyl diphosphate + H2O + Nicotinamide adenine dinucleotide | cytosol | 1.17.1.2 | ALW85_RS03400 | -
Dimethylallyltranstransferase | Dimethylallyl diphosphate + Isopentenyl diphosphate => Geranyl diphosphate + Diphosphate | cytosol | 2.5.1.1 | ALW85_RS06025 | -
Geranyltranstransferase | Geranyl diphosphate + Isopentenyl diphosphate => Farnesyl diphosphate + Diphosphate | cytosol | 2.5.1.10 | ALW85_RS06025 | -
Octaprenyl pyrophosphate synthase | Farnesyl diphosphate + 5 Isopentenyl diphosphate => All-trans-Octaprenyl diphosphate + 5 Diphosphate | cytosol | 2.5.1.90 | ALW85_RS09965 | -
Hydroxybenzoate octaprenyltransferase | 4-Hydroxybenzoate + All-trans-Octaprenyl diphosphate => 3-Octaprenyl-4-hydroxybenzoate + Diphosphate | cytosol | 2.5.1.39 | ALW85_RS09580 | -
Octaprenyl-hydroxybenzoate decarboxylase | 3-Octaprenyl-4-hydroxybenzoate + H+ => 2-Octaprenylphenol + CO2 | cytosol | 4.1.1.98 | ALW85_RS09585 | -
2-Octaprenylphenol hydroxylase | 2-Octaprenylphenol + 0.5 O2 => 2-Octaprenyl-6-hydroxyphenol | cytosol | - | ALW85_RS09735 | -
2-octaprenyl-6-hydroxyphenol methylase | 2-Octaprenyl-6-hydroxyphenol + S-Adenosyl-L-methionine => 2-Octaprenyl-6-methoxyphenol + S-Adenosyl-L-homocysteine + H+ | cytosol | 2.1.1.222 | ALW85_RS13285 | -
Undecaprenyl diphosphate synthase | Farnesyl diphosphate + 8 Isopentenyl diphosphate => 8 Diphosphate + Undecaprenyl diphosphate | cytosol | 2.5.1, 2.5.1.31, 2.5.1. | ALW85_RS08920 | -
1-hydroxy-2-methyl-2-(E)-butenyl 4-diphosphate reductase (ipdp) | 1-hydroxy-2-methyl-2-(E)-butenyl 4-diphosphate + H+ + Nicotinamide adenine dinucleotide - reduced => H2O + Isopentenyl diphosphate + Nicotinamide adenine dinucleotide | cytosol | 1.17.1.2 | ALW85_RS03400 | -
Pyridoxine 5'-phosphate synthase | 1-deoxy-D-xylulose 5-phosphate + Nicotinamide adenine dinucleotide + O-Phospho-4-hydroxy-L-threonine => CO2 + 2 H2O + H+ + Nicotinamide adenine dinucleotide - reduced + Pyridoxine 5'-phosphate + Phosphate | cytosol | - | ALW85_RS12110 and ALW85_RS04615 | -
(b'', b'MCOS', b'string', array([[3707764736],        [         2],        [         1],        [         1],        [         1],        [         1]], dtype=uint32)) | O2 + Pyridoxine 5'-phosphate => Hydrogen peroxide + Pyridoxal 5'-phosphate | cytosol | 1.4.3.5 | ALW85_RS06370 | -
D-alanine transaminase | D-Alanine + Pyridoxal 5'-phosphate => Pyridoxamine 5'-phosphate + Pyruvate | cytosol | - | ALW85_RS07500 | -
Alanine transaminase | L-Alanine + Pyridoxal 5'-phosphate => Pyridoxamine 5'-phosphate + Pyruvate | cytosol | - | ALW85_RS07500 | -
Thiazole phosphate synthesis | ATP + Dehydroglycine + 1-deoxy-D-xylulose 5-phosphate + H+ + IscS with bound sulfur + Nicotinamide adenine dinucleotide phosphate - reduced => 4-Methyl-5-(2-phosphoethyl)-thiazole + AMP + CO2 + 2 H2O + IscS sulfur acceptor protein + Nicotinamide adenine dinucleotide phosphate + Diphosphate | cytosol | - | ALW85_RS00905 and ALW85_RS07455 and ALW85_RS12270 | -
Thiamine-phosphate diphosphorylase | 2-Methyl-4-amino-5-hydroxymethylpyrimidine diphosphate + 4-Methyl-5-(2-phosphoethyl)-thiazole + H+ => Diphosphate + Thiamin monophosphate | cytosol | 2.5.1.3 | ALW85_RS07455 | -
Thiamine-phosphate kinase | ATP + Thiamin monophosphate => ADP + Thiamine diphosphate | cytosol | 2.7.4.16 | ALW85_RS13345 | -
ISC Cysteine desulfuration | L-Cysteine + IscS sulfur acceptor protein => L-Alanine + IscS with bound sulfur | cytosol | - | ALW85_RS00905 | -
8-amino-7-oxononanoate synthase | L-Alanine + Pimeloyl-[acyl-carrier protein] => 8-Amino-7-oxononanoate + Acyl carrier protein + CO2 | cytosol | 2.3.1.47 | ALW85_RS11995 | -
8-amino-7-oxononanoate synthase | L-Alanine + H+ + Pimeloyl-CoA <=> 8-Amino-7-oxononanoate + CO2 + Coenzyme A | cytosol | 2.3.1.47 | ALW85_RS11995 | -
Adenosylmethionine-8-amino-7-oxononanoate transaminase | 8-Amino-7-oxononanoate + S-Adenosyl-L-methionine <=> S-Adenosyl-4-methylthio-2-oxobutanoate + 7,8-Diaminononanoate | cytosol | 2.6.1.62 | ALW85_RS00145 | -
Dethiobiotin synthase | ATP + CO2 + 7,8-Diaminononanoate => ADP + Dethiobiotin + 3 H+ + Phosphate | cytosol | 6.3.3.3 | ALW85_RS11980 | -
Biotin synthase | [2Fe-2S] iron-sulfur cluster + S-Adenosyl-L-methionine + Dethiobiotin => [2Fe-1S] desulfurated iron-sulfur cluster + Biotin + 5'-Deoxyadenosine + H+ + L-Methionine | cytosol | - | ALW85_RS12000 | -
SUF [2Fe-2S] regeneration | [2Fe-1S] desulfurated iron-sulfur cluster + ATP + H2O + SufBCD scaffold complex + SufSE with bound sulfur => ADP + 5 H+ + Phosphate + SufBCD with bound [2Fe-2S] cluster + SufSE sulfur acceptor complex | cytosol | - | ALW85_RS07585 and ALW85_RS07580 and ALW85_RS07575 and ALW85_RS03020 | -
SUF [2Fe-2S] Synthesis II | ATP + Flavin adenine dinucleotide reduced + 2 Fe2+ + H2O + SufBCD with bound [2Fe-2S] cluster + 2 SufSE with bound sulfur => ADP + Flavin adenine dinucleotide oxidized + 7 H+ + Phosphate + SufBCD with two bound [2Fe-2S] clusters + 2 SufSE sulfur acceptor complex | cytosol | - | ALW85_RS03020 and ALW85_RS07585 and ALW85_RS07575 and ALW85_RS07580 | -
SUF [4Fe-4S] Reduction | Flavin adenine dinucleotide reduced + 2 H+ + SufBCD with two bound [2Fe-2S] clusters => Flavin adenine dinucleotide oxidized + SufBCD with bound [4Fe-4S] cluster | cytosol | - | ALW85_RS07585 and ALW85_RS07580 and ALW85_RS07575 | -
SUF [4Fe-4S] Transfer | 4 H+ + SufBCD with bound [4Fe-4S] cluster => [4Fe-4S] iron-sulfur cluster + SufBCD scaffold complex | cytosol | - | ALW85_RS07590 and ALW85_RS07585 and ALW85_RS07580 and ALW85_RS07575 | -
Lipoate synthase | [4Fe-4S] iron-sulfur cluster + 2 S-Adenosyl-L-methionine + H+ + Nicotinamide adenine dinucleotide + Octanoate (protein bound) => [2Fe-2S] iron-sulfur cluster + 2 5'-Deoxyadenosine + 2 Fe2+ + Lipoate (protein bound) + 2 L-Methionine + Nicotinamide adenine dinucleotide - reduced | cytosol | - | ALW85_RS07785 | -
Ferrochelatase | Fe2+ + Protoporphyrin => 2 H+ + Protoheme | cytosol | 4.99.1.1 | ALW85_RS07720 | -
SUF [2Fe-2S] Synthesis | ATP + Flavin adenine dinucleotide reduced + 2 Fe2+ + H2O + SufBCD scaffold complex + 2 SufSE with bound sulfur => ADP + Flavin adenine dinucleotide oxidized + 7 H+ + Phosphate + SufBCD with bound [2Fe-2S] cluster + 2 SufSE sulfur acceptor complex | cytosol | - | ALW85_RS03020 and ALW85_RS07585 and ALW85_RS07575 and ALW85_RS07580 | -
SUF [2Fe-2S] Transfer | 4 H+ + SufBCD with bound [2Fe-2S] cluster => [2Fe-2S] iron-sulfur cluster + SufBCD scaffold complex | cytosol | - | ALW85_RS07590 and ALW85_RS07585 and ALW85_RS07580 and ALW85_RS07575 | -
SUF Cysteine desulfuration | L-Cysteine + SufSE sulfur acceptor complex => L-Alanine + SufSE with bound sulfur | cytosol | - | ALW85_RS07570 and ALW85_RS07565 | -
Sirohydrochlorin ferrochelatase | Fe2+ + Sirohydrochlorin => 3 H+ + Siroheme | cytosol | 4.99.1.4 | ALW85_RS02810 | -
Biotin synthase | S-Adenosyl-L-methionine + Dethiobiotin + Sulfur => Biotin + 5'-Deoxyadenosine + H+ + L-Methionine | cytosol | 2.8.1.6 | ALW85_RS12000 | -
Thiazole phosphate synthesis | ATP + L-Cysteine + 1-deoxy-D-xylulose 5-phosphate + L-Tyrosine => 4-Hydroxy-benzyl alcohol + 4-Methyl-5-(2-phosphoethyl)-thiazole + L-Alanine + AMP + CO2 + H2O + H+ + Diphosphate | cytosol | - | (ALW85_RS07570 or ALW85_RS00905) and ALW85_RS12270 | -
Glutamyl-tRNA synthetase | ATP + L-Glutamate + TRNA (Glu) => AMP + L-Glutamyl-tRNA(Glu) + Diphosphate | cytosol | 6.1.1, 6.1.1.17, 6.1.1.24 | ALW85_RS08480 | -
Glutamyl-tRNA reductase | L-Glutamyl-tRNA(Glu) + H+ + Nicotinamide adenine dinucleotide phosphate - reduced => L-Glutamate 1-semialdehyde + Nicotinamide adenine dinucleotide phosphate + TRNA (Glu) | cytosol | 1.2.1.70 | ALW85_RS09960 | -
Glutamate-1-semialdehyde aminotransferase | L-Glutamate 1-semialdehyde <=> 5-Amino-4-oxopentanoate | cytosol | 5.4.3.8 | ALW85_RS074509 | -
Porphobilinogen synthase | 2 5-Amino-4-oxopentanoate => 2 H2O + H+ + Porphobilinogen | cytosol | 4.2.1.24 | ALW85_RS12820 | -
Hydroxymethylbilane synthase | H2O + 4 Porphobilinogen => Hydroxymethylbilane + 4 Ammonium | cytosol | 2.5.1.61, 4.3.1.8 | ALW85_RS03105 | -
Uroporphyrinogen-III synthase | Hydroxymethylbilane => H2O + Uroporphyrinogen III | cytosol | 4.2.1.75 | ALW85_RS03110 | -
Uroporphyrinogen methyltransferase | 2 S-Adenosyl-L-methionine + Uroporphyrinogen III => 2 S-Adenosyl-L-homocysteine + Dihydrosirohydrochlorin + H+ | cytosol | 2.1.1.107 | ALW85_RS02810 | -
Sirohydrochlorin dehydrogenase (NAD) | Dihydrosirohydrochlorin + Nicotinamide adenine dinucleotide => H+ + Nicotinamide adenine dinucleotide - reduced + Sirohydrochlorin | cytosol | 1.3.1.76 | ALW85_RS02810 | -
Uroporphyrinogen decarboxylase (uroporphyrinogen III) | 4 H+ + Uroporphyrinogen III => 4 CO2 + Coproporphyrinogen III | cytosol | 4.1.1.37 | ALW85_RS02350 | -
Coproporphyrinogen oxidase (O2 required) | Coproporphyrinogen III + 2 H+ + O2 => 2 CO2 + 2 H2O + Protoporphyrinogen IX | cytosol | 1.3.3.3 | ALW85_RS09770 | -
Oxygen Independent coproporphyrinogen-III oxidase | 2 S-Adenosyl-L-methionine + Coproporphyrinogen III => 2 CO2 + 2 5'-Deoxyadenosine + 2 L-Methionine + Protoporphyrinogen IX | cytosol | 1.3.98.3, 1.3.99.22 | ALW85_RS01470 | -
O-Phospho-4-hydroxy-L-threonine:2-oxoglutarate aminotransferase | L-Glutamate + 2-Oxo-3-hydroxy-4-phosphobutanoate <=> 2-Oxoglutarate + O-Phospho-4-hydroxy-L-threonine | cytosol | 2.6.1.52 | ALW85_RS01760 | -
4-Hydroxy-L-threonine synthase | H2O + O-Phospho-4-hydroxy-L-threonine => 4-Hydroxy-L-threonine + Phosphate | cytosol | 4.2.3, 4.2.3.1 | ALW85_RS12355 | -
Adenosylcobyric acid synthase (glutamine-hydrolysing) | Adenosyl cobyrinate diamide + 4 ATP + 4 L-Glutamine + 4 H2O => Adenosyl-cobyric acid + 4 ADP + 4 L-Glutamate + 4 H+ + 4 Phosphate | cytosol | 6.3.5.10 | - | -
S-adenosylmethione:2-demthylmenaquinole methyltransferase (menaquinone 8) | 2-Demethylmenaquinol 8 + S-Adenosyl-L-methionine => S-Adenosyl-L-homocysteine + H+ + Menaquinol 8 | cytosol | 2.1.1.163 | ALW85_RS05940 | -
Aspartate 1-decarboxylase | L-Aspartate + H+ => Beta-Alanine + CO2 | cytosol | 4.1.1.11, 4.1.1.15 | - | -
Pantothenate synthase | Beta-Alanine + ATP + (R)-Pantoate => AMP + H+ + (R)-Pantothenate + Diphosphate | cytosol | 6.3.2.1 | ALW85_RS00415 | -
Pantothenate kinase | ATP + (R)-Pantothenate => D-4'-Phosphopantothenate + ADP + H+ | cytosol | 2.7.1.33 | ALW85_RS12830 | -
Phosphopantothenate-cysteine ligase | D-4'-Phosphopantothenate + CTP + L-Cysteine => N-((R)-4-Phosphopantothenoyl)-L-cysteine + CMP + H+ + Diphosphate | cytosol | 6.3.2.5 | ALW85_RS07655 | -
Phosphopantothenoylcysteine decarboxylase | N-((R)-4-Phosphopantothenoyl)-L-cysteine + H+ => CO2 + Pantetheine 4'-phosphate | cytosol | 4.1.1.36 | ALW85_RS07655 | -
Pantetheine-phosphate adenylyltransferase | ATP + H+ + Pantetheine 4'-phosphate => Dephospho-CoA + Diphosphate | cytosol | 2.7.7.3 | ALW85_RS05055 | -
Dephospho-CoA kinase | ATP + Dephospho-CoA => ADP + Coenzyme A + H+ | cytosol | 2.7.1.24 | ALW85_RS03145 | -
Precorrin-2 C20-methyltransferase | S-Adenosyl-L-methionine + Cobalt-precorrin-2 => S-Adenosyl-L-homocysteine + Cobalt-precorrin 3 + H+ | cytosol | 2.1.1.151 | - | -
Precorrin-3B C17-methyltransferase | S-Adenosyl-L-methionine + Cobalt-precorrin 3 => S-Adenosyl-L-homocysteine + Cobalt-precorrin 4 | cytosol | 2.1.1.131 | - | -
Precorrin-6A reductase | Cobalt-precorrin 6 + H+ + Nicotinamide adenine dinucleotide phosphate - reduced => Cobalt-dihydro-precorrin 6 + Nicotinamide adenine dinucleotide phosphate | cytosol | 1.3.1.54 | - | -
3,4-Dihydroxy-2-butanone-4-phosphate synthase | D-Ribulose 5-phosphate => 3,4-dihydroxy-2-butanone 4-phosphate + Formate + H+ | cytosol | 4.1.99.12 | ALW85_RS13330 | -
Riboflavin synthase | 4-(1-D-Ribitylamino)-5-aminouracil + 3,4-dihydroxy-2-butanone 4-phosphate => 6,7-Dimethyl-8-(1-D-ribityl)lumazine + 2 H2O + Phosphate | cytosol | 2.5.1.78, 2.5.1.9 | ALW85_RS13335 or ALW85_RS13325 | -
Riboflavin synthase | 2 6,7-Dimethyl-8-(1-D-ribityl)lumazine => 4-(1-D-Ribitylamino)-5-aminouracil + Riboflavin | cytosol | 2.5.1.9 | ALW85_RS13325 | -
Riboflavin kinase | ATP + Riboflavin => ADP + FMN + H+ | cytosol | 2.7.1.26 | ALW85_RS05960 | -
FMN adenylyltransferase | ATP + FMN + H+ => Flavin adenine dinucleotide oxidized + Diphosphate | cytosol | 2.7.7.2 | ALW85_RS05960 | -
FMN reductase | FMN + H+ + Nicotinamide adenine dinucleotide phosphate - reduced => Reduced FMN + Nicotinamide adenine dinucleotide phosphate | cytosol | 1.5.1.-, 1.5.1.38, 1.5.1.39 | ALW85_RS05235 | -
Flavin reductase | H+ + Nicotinamide adenine dinucleotide phosphate - reduced + Riboflavin => Nicotinamide adenine dinucleotide phosphate + Reduced riboflavin | cytosol | 1.5.1.30, 1.5.1.41 | ALW85_RS03125 or (ALW85_RS04465 and ALW85_RS04460) | -
GTP diphosphokinase | ATP + GTP => AMP + Guanosine 3'-diphosphate 5'-triphosphate + H+ | cytosol | 2.7.6.5 | ALW85_RS01940 | -
Guanosine 3'-diphosphate 5'-triphosphate 3'-diphosphatase | Guanosine 3'-diphosphate 5'-triphosphate + H2O => GTP + Diphosphate | cytosol | 3.1.7.2 | ALW85_RS01940 | -
Hydroxymethylpyrimidine kinase (ATP) | 4-Amino-5-hydroxymethyl-2-methylpyrimidine + ATP => 4-Amino-2-methyl-5-phosphomethylpyrimidine + ADP + H+ | cytosol | 2.7.1.49 | ALW85_RS07460 | -
Phosphomethylpyrimidine kinase | 4-Amino-2-methyl-5-phosphomethylpyrimidine + ATP => 2-Methyl-4-amino-5-hydroxymethylpyrimidine diphosphate + ADP | cytosol | 2.7.4.7 | ALW85_RS07460 | -
3-methyl-2-oxobutanoate hydroxymethyltransferase | 3-Methyl-2-oxobutanoate + H2O + 5,10-Methylenetetrahydrofolate => 2-Dehydropantoate + 5,6,7,8-Tetrahydrofolate | cytosol | 2.1.2.11 | ALW85_RS00410 | -
2-dehydropantoate 2-reductase | 2-Dehydropantoate + H+ + Nicotinamide adenine dinucleotide phosphate - reduced => Nicotinamide adenine dinucleotide phosphate + (R)-Pantoate | cytosol | 1.1.1.169 | ALW85_RS06890 | -
NAD kinase | ATP + Nicotinamide adenine dinucleotide => ADP + H+ + Nicotinamide adenine dinucleotide phosphate | cytosol | 2.7.1.23 | ALW85_RS07730 | -
L threonine phosphate decarboxylase | H+ + L-Threonine O-3-phosphate => D-1-Aminopropan-2-ol O-phosphate + CO2 | cytosol | 4.1.1.81 | - | -
Thiamine kinase | ATP + Thiamin => ADP + H+ + Thiamin monophosphate | cytosol | 2.7.1.89 | - | -
4-amino-2-methyl-5-phosphomethylpyrimidine synthetase | 5-amino-1-(5-phospho-D-ribosyl)imidazole + H2O + Nicotinamide adenine dinucleotide => 4-Amino-2-methyl-5-phosphomethylpyrimidine + 2 Formate + 3 H+ + Nicotinamide adenine dinucleotide - reduced | cytosol | - | ALW85_RS00210 | -
L-aspartate oxidase | L-Aspartate + Ubiquinone-8 => H+ + Iminoaspartate + Ubiquinol-8 | cytosol | - | ALW85_RS09850 | -
Quinolinate synthase | Dihydroxyacetone phosphate + Iminoaspartate => 2 H2O + Phosphate + Quinolinate | cytosol | 2.5.1.72 | ALW85_RS00380 | -
Nicotinate-nucleotide diphosphorylase (carboxylating) | 2 H+ + 5-Phospho-alpha-D-ribose 1-diphosphate + Quinolinate => CO2 + Nicotinate D-ribonucleotide + Diphosphate | cytosol | 2.4.2.19 | ALW85_RS11070 | -
Nicotinate-nucleotide dimethylbenzimidazole phosphoribosyltransferase | 5,6-Dimethylbenzimidazole + Nicotinate D-ribonucleotide => N1-(5-Phospho-alpha-D-ribosyl)-5,6-dimethylbenzimidazole + H+ + Nicotinate | cytosol | 2.4.2.21 | - | -
Alpha-ribazole 5-phosphate phosphatase | N1-(5-Phospho-alpha-D-ribosyl)-5,6-dimethylbenzimidazole + H2O => Phosphate + N1-(alpha-D-ribosyl)-5,6-dimethylbenzimidazole | cytosol | 3.1.3.73 | - | -
L-aspartate oxidase | L-Aspartate + Menaquinone 8 => H+ + Iminoaspartate + Menaquinol 8 | cytosol | - | ALW85_RS09850 | -
L-aspartate oxidase | L-Aspartate + Fumarate => H+ + Iminoaspartate + Succinate | cytosol | 1.5.99 | ALW85_RS09850 | -
L-aspartate oxidase | L-Aspartate + O2 => Hydrogen peroxide + H+ + Iminoaspartate | cytosol | 1.4.3.16 | ALW85_RS09850 | -
1,4-dihydroxy-2-napthoyl-CoA thioesterase | 1,4-dihydroxy-2-napthoyl-CoA + H2O => Coenzyme A + 1,4-Dihydroxy-2-naphthoate + H+ | cytosol | - | ALW85_RS01110 | -
Diaminohydroxyphosphoribosylaminopryrimidine deaminase (25drapp) | 2,5-Diamino-6-(ribosylamino)-4-(3H)-pyrimidinone 5'-phosphate + H2O + H+ => 5-Amino-6-(5'-phosphoribosylamino)uracil + Ammonium | cytosol | 3.5.4.26 | ALW85_RS04145 | -
5-amino-6-(5-phosphoribosylamino)uracil reductase | 5-Amino-6-(5'-phosphoribosylamino)uracil + H+ + Nicotinamide adenine dinucleotide phosphate - reduced => 5-Amino-6-(5'-phosphoribitylamino)uracil + Nicotinamide adenine dinucleotide phosphate | cytosol | 1.1.1.193 | ALW85_RS04145 | -
Pyrimidine phosphatase | 5-Amino-6-(5'-phosphoribitylamino)uracil + H2O => 4-(1-D-Ribitylamino)-5-aminouracil + Phosphate | cytosol | 3.1.3.-, 3.1.3.104 | ALW85_RS13325 and ALW85_RS13335 | -
3-Dimethylubiquinonol 3-methyltransferase | 2-Octaprenyl-3-methyl-5-hydroxy-6-methoxy-1,4-benzoquinol + S-Adenosyl-L-methionine => S-Adenosyl-L-homocysteine + H+ + Ubiquinol-8 | cytosol | 2.1.1.64 | ALW85_RS13285 | -
Erythrose 4-phosphate dehydrogenase | D-Erythrose 4-phosphate + H2O + Nicotinamide adenine dinucleotide <=> 4-Phospho-D-erythronate + 2 H+ + Nicotinamide adenine dinucleotide - reduced | cytosol | 1.2.1.72 | ALW85_RS01725 | -
Erythronate 4-phosphate (4per) dehydrogenase | 4-Phospho-D-erythronate + Nicotinamide adenine dinucleotide <=> H+ + Nicotinamide adenine dinucleotide - reduced + 2-Oxo-3-hydroxy-4-phosphobutanoate | cytosol | 1.1.1.290 | ALW85_RS01765 or ALW85_RS08790 | -
FAD reductase | Flavin adenine dinucleotide oxidized + H+ + Nicotinamide adenine dinucleotide phosphate - reduced => Flavin adenine dinucleotide reduced + Nicotinamide adenine dinucleotide phosphate | cytosol | 1.5.1.30, 1.5.1.45 | ALW85_RS04460 and ALW85_RS04465 | -
Formaldehyde dehydrogenase | Hydroxymethylglutathione + Nicotinamide adenine dinucleotide <=> S-Formylglutathione + H+ + Nicotinamide adenine dinucleotide - reduced | cytosol | 1.1.1, 1.1.1.284 | ALW85_RS04745 | -
S-Formylglutathione hydralase | S-Formylglutathione + H2O => Formate + Reduced glutathione + H+ | cytosol | 3.1.2.12 | ALW85_RS04750 | -
GDP diphosphokinase | ATP + GDP => AMP + H+ + Guanosine 3',5'-bis(diphosphate) | cytosol | 2.7.6.5 | ALW85_RS01940 | -
Guanosine-3',5'-bis(diphosphate) 3'-diphosphatase | H2O + Guanosine 3',5'-bis(diphosphate) => GDP + Diphosphate | cytosol | 3.1.7.2 | ALW85_RS01940 | -
Glutathione synthetase | ATP + Gamma-L-Glutamyl-L-cysteine + Glycine => ADP + Reduced glutathione + H+ + Phosphate | cytosol | 6.3.2.3 | ALW85_RS06740 | -
ISC [2Fe-2S] Transfer | 4 H+ + IscU with bound [2Fe-2S] cluster => [2Fe-2S] iron-sulfur cluster + IscU scaffold protein | cytosol | - | ALW85_RS07590 and ALW85_RS07565 | -
ISC [4Fe-4S] Transfer | 4 H+ + IscU with bound [4Fe-4S] cluster => [4Fe-4S] iron-sulfur cluster + IscU scaffold protein | cytosol | - | ALW85_RS07590 and ALW85_RS07565 | -
Lipoyl(octanoyl) transferase | H+ + Octanoyl-ACP (n-C8:0ACP) => Acyl carrier protein + Octanoate (protein bound) | cytosol | - | ALW85_RS07780 | -
Molybdopterin synthase sulfurylase | ATP + H+ + MoaD Protein with carboxylate => MoaD Protein with bound AMP + Diphosphate | cytosol | - | ALW85_RS12270 | -
NAD diphosphatase | H2O + Nicotinamide adenine dinucleotide => AMP + 2 H+ + NMN | cytosol | 3.6.1.22, 3.6.1.9 | ALW85_RS09125 | -
Nicotinamide-nucleotide amidase | H2O + NMN => Ammonium + Nicotinate D-ribonucleotide | cytosol | 3.5.1.42 | ALW85_RS13355 | -
2-Octaprenyl-6-methoxy-benzoquinol methylase | 2-Octaprenyl-6-methoxy-1,4-benzoquinol + S-Adenosyl-L-methionine => 2-Octaprenyl-3-methyl-6-methoxy- 1,4-benzoquinol + S-Adenosyl-L-homocysteine + H+ | cytosol | 2.1.1.201 | ALW85_RS05940 | -
Tyrosine lyase | S-Adenosyl-L-methionine + Nicotinamide adenine dinucleotide phosphate - reduced + L-Tyrosine => P-Cresol + 5'-Deoxyadenosine + Dehydroglycine + H+ + L-Methionine + Nicotinamide adenine dinucleotide phosphate | cytosol | 4.1.99.19 | ALW85_RS01500 | -
Acyl-carrier protein synthase | Apoprotein + Coenzyme A => Acyl carrier protein + H+ + Adenosine 3',5'-bisphosphate | cytosol | 2.7.8.7 | ALW85_RS12105 | -
NAD synthase (nh3) | ATP + Deamino-NAD+ + Ammonium => AMP + H+ + Nicotinamide adenine dinucleotide + Diphosphate | cytosol | 6.3.1.5, 6.3.5.1 | ALW85_RS09870 | -
GTP cyclohydrolase I | GTP + H2O => 2-Amino-4-hydroxy-6-(erythro-1,2,3-trihydroxypropyl)dihydropteridine triphosphate + Formate + H+ | cytosol | 3.5.4.16 | ALW85_RS06040 | -
Dihydroneopterin triphosphate pyrophosphatase | 2-Amino-4-hydroxy-6-(erythro-1,2,3-trihydroxypropyl)dihydropteridine triphosphate + H2O => Dihydroneopterin monophosphate + H+ + Diphosphate | cytosol | 3.6.1.67 | ALW85_RS11770 or ALW85_RS11575 | -
Dihydroneopterin monophosphate dephosphorylase | Dihydroneopterin monophosphate + H2O => Dihydroneopterin + Phosphate | cytosol | 3.6.1, 3.6.1.- | ALW85_RS06855 | -
Dihydroneopterin aldolase reversible | Dihydroneopterin <=> 6-hydroxymethyl dihydropterin + Glycolaldehyde | cytosol | 4.1.2.25 | ALW85_RS01155 | -
6-hydroxymethyl-dihydropterin pyrophosphokinase | 6-hydroxymethyl dihydropterin + ATP => 6-hydroxymethyl-dihydropterin pyrophosphate + AMP + H+ | cytosol | 2.7.6.3 | ALW85_RS00400 | -
Malonyl-CoA methyltransferase | S-Adenosyl-L-methionine + Malonyl CoA => S-Adenosyl-L-homocysteine + Malonyl-CoA methyl ester | cytosol | - | ALW85_RS11985 | -
3-Oxo-glutaryl-[ACP] methyl ester synthase | H+ + Malonyl-[acyl-carrier protein] + Malonyl-CoA methyl ester => CO2 + Coenzyme A + 3-Oxo-glutaryl-[acyl-carrier protein] methyl ester | cytosol | - | ALW85_RS08590 | -
3-Oxo-glutaryl-[ACP] methyl ester reductase | H+ + Nicotinamide adenine dinucleotide phosphate - reduced + 3-Oxo-glutaryl-[acyl-carrier protein] methyl ester => 3-Hydroxyglutaryl-[acyl-carrier protein] methyl ester + Nicotinamide adenine dinucleotide phosphate | cytosol | - | ALW85_RS08600 | -
3-Oxo-glutaryl-[ACP] methyl ester dehydratase | 3-Hydroxyglutaryl-[acyl-carrier protein] methyl ester => Enoylglutaryl-[acyl-carrier protein] methyl ester + H2O | cytosol | 4.2.1.59 | ALW85_RS08890 | -
Enoylglutaryl-[ACP] methyl ester reductase | Enoylglutaryl-[acyl-carrier protein] methyl ester + H+ + Nicotinamide adenine dinucleotide phosphate - reduced => Glutaryl-[acyl-carrier protein] methyl ester + Nicotinamide adenine dinucleotide phosphate | cytosol | 1.3.1.10 | ALW85_RS11515 | -
3-Oxo-pimeloyl-[ACP] methyl ester synthase | Glutaryl-[acyl-carrier protein] methyl ester + H+ + Malonyl-[acyl-carrier protein] => Acyl carrier protein + CO2 + 3-Oxo-pimeloyl-[acyl-carrier protein] methyl ester | cytosol | - | ALW85_RS08610 | -
3-Oxo-pimeloyl-[ACP] methyl ester reductase | H+ + Nicotinamide adenine dinucleotide phosphate - reduced + 3-Oxo-pimeloyl-[acyl-carrier protein] methyl ester => 3-Hydroxypimeloyl-[acyl-carrier protein] methyl ester + Nicotinamide adenine dinucleotide phosphate | cytosol | - | ALW85_RS08600 | -
3-Oxo-pimeloyl-[ACP] methyl ester dehydratase | 3-Hydroxypimeloyl-[acyl-carrier protein] methyl ester => Enoylpimeloyl-[acyl-carrier protein] methyl ester + H2O | cytosol | 4.2.1.59 | ALW85_RS08890 | -
Enoylpimeloyl-[ACP] methyl ester reductase | Enoylpimeloyl-[acyl-carrier protein] methyl ester + H+ + Nicotinamide adenine dinucleotide phosphate - reduced => Nicotinamide adenine dinucleotide phosphate + Pimeloyl-[acyl-carrier protein] methyl ester | cytosol | 1.3.1.10 | ALW85_RS11515 | -
Pimeloyl-[ACP] methyl ester esterase | H2O + Pimeloyl-[acyl-carrier protein] methyl ester => Methanol + Pimeloyl-[acyl-carrier protein] | cytosol | 3.1.1.85 | ALW85_RS11990 | -

Subsystem: Cofactor and Prosthetic Group Biosynthesis